Pathway: Arginine and proline metabolism - Wolbachia endosymbiont of Spodoptera picta
KEGG pathway wes00330
Organism: Wolbachia endosymbiont of Spodoptera picta (Prokaryotes > Bacteria > Alphaproteobacteria > Wolbachia)
Projected from a reference pathway through KEGG orthologs, so not all of it need apply to this organism.
Class: Metabolism > Amino acid metabolism

Proline degradation, proline => glutamate (module M00970, complete in this genome):
(1) L-Proline => (S)-1-Pyrroline-5-carboxylate. L-Proline + Quinone <=> (S)-1-Pyrroline-5-carboxylate + Hydroquinone (R01253, EC 1.5.5.2). Catalysed by RHH-type transcriptional regulator, proline utilization regulon repressor / proline dehydrogenase / delta 1-pyrroline-5-carboxylate dehydrogenase: putA (JKF54_04760).
(2) (S)-1-Pyrroline-5-carboxylate <=> L-Glutamate 5-semialdehyde. L-Glutamate 5-semialdehyde <=> (S)-1-Pyrroline-5-carboxylate + H2O (R03314). Non-enzymatic.
(3) L-Glutamate 5-semialdehyde => L-Glutamate. L-Glutamate 5-semialdehyde + NADP+ + H2O <=> L-Glutamate + NADPH + H+ (R13148, EC 1.2.1.88). Catalysed by RHH-type transcriptional regulator, proline utilization regulon repressor / proline dehydrogenase / delta 1-pyrroline-5-carboxylate dehydrogenase: putA.

Further reactions:
  L-Glutamate 5-semialdehyde => L-Glutamate. L-Glutamate 5-semialdehyde + NAD+ + H2O <=> L-Glutamate + NADH + H+ (R00245, EC 1.2.1.88). Catalysed by RHH-type transcriptional regulator, proline utilization regulon repressor / proline dehydrogenase / delta 1-pyrroline-5-carboxylate dehydrogenase: putA.
  (S)-1-Pyrroline-5-carboxylate => L-Glutamate. (S)-1-Pyrroline-5-carboxylate + NAD+ + 2 H2O <=> L-Glutamate + NADH + H+ (R00707, EC 1.2.1.88). Catalysed by RHH-type transcriptional regulator, proline utilization regulon repressor / proline dehydrogenase / delta 1-pyrroline-5-carboxylate dehydrogenase: putA.
  L-4-Hydroxyglutamate semialdehyde => L-erythro-4-Hydroxyglutamate. L-erythro-4-Hydroxyglutamate + NADH + H+ <=> L-4-Hydroxyglutamate semialdehyde + NAD+ + H2O (R05051, EC 1.2.1.88). Catalysed by RHH-type transcriptional regulator, proline utilization regulon repressor / proline dehydrogenase / delta 1-pyrroline-5-carboxylate dehydrogenase: putA.
  L-erythro-4-Hydroxyglutamate => (4R)-4-Hydroxy-2-oxoglutarate. L-erythro-4-Hydroxyglutamate + 2-Oxoglutarate <=> (4R)-4-Hydroxy-2-oxoglutarate + L-Glutamate (R05052, EC 2.6.1.1). Catalysed by aspartate aminotransferase: JKF54_03540.
  L-1-Pyrroline-3-hydroxy-5-carboxylate => L-erythro-4-Hydroxyglutamate. L-1-Pyrroline-3-hydroxy-5-carboxylate + NAD+ + 2 H2O <=> L-erythro-4-Hydroxyglutamate + NADH + H+ (R04444, EC 1.2.1.88). Catalysed by RHH-type transcriptional regulator, proline utilization regulon repressor / proline dehydrogenase / delta 1-pyrroline-5-carboxylate dehydrogenase: putA.
  L-1-Pyrroline-3-hydroxy-5-carboxylate => L-erythro-4-Hydroxyglutamate. L-1-Pyrroline-3-hydroxy-5-carboxylate + NADP+ + 2 H2O <=> L-erythro-4-Hydroxyglutamate + NADPH + H+ (R04445, EC 1.2.1.88). Catalysed by RHH-type transcriptional regulator, proline utilization regulon repressor / proline dehydrogenase / delta 1-pyrroline-5-carboxylate dehydrogenase: putA.

Modules complete in this genome:
  Proline degradation, proline => glutamate (M00970)
